One subsystem of 29380.14 (emmamglass/ProbioticsAndWomensHealth), a genome-scale metabolic model of Staphylococcus caprae: 6 reactions and 1 gene.
The model file names no subsystems; reactions are grouped by the subsystem or pathway that their identifiers have in BiGG, VMH, KEGG or MetaCyc, so a group may be only a fragment of its pathway.
Gene identifiers with a prefix, such as scar:DWB96_04370, appear to be sequence matches in KEGG and can belong to other species.

- 2-(2'-Methylthio)ethylmalate ⇌ 3-(2'-Methylthio)ethylmalate in the cytosol. 2-(2'-methylthio)ethylmalate hydroxymutase (EC 5.4.4.-), encoded by scar:DWB96_04370.
- 2-(7'-Methylthio)heptylmalate ⇌ 3-(7'-Methylthio)heptylmalate in the cytosol. 2-(3'-methylthio)heptylmalate hydroxymutase (EC 5.4.4.-), encoded by scar:DWB96_04370.
- 2-(4'-Methylthio)butylmalate ⇌ 3-(4'-Methylthio)butylmalate in the cytosol. 2-(3'-methylthio)butylmalate hydroxymutase (EC 5.4.4.-), encoded by scar:DWB96_04370.
- 2-(5'-Methylthio)pentylmalate ⇌ 3-(5'-Methylthio)pentylmalate in the cytosol. 2-(3'-methylthio)pentylmalate hydroxymutase (EC 5.4.4.-), encoded by scar:DWB96_04370.
- 2-(6'-Methylthio)hexylmalate ⇌ 3-(6'-Methylthio)hexylmalate in the cytosol. 2-(3'-methylthio)hexylmalate hydroxymutase (EC 5.4.4.-), encoded by scar:DWB96_04370.
- 2-(3'-Methylthio)propylmalate ⇌ 3-(3'-Methylthio)propylmalate in the cytosol. 2-(3'-methylthio)propylmalate hydroxymutase (EC 5.4.4.-), encoded by scar:DWB96_04370.

Subsystem: Glucosinolate biosynthesis